Lysine Metabolism in an organism or community that the file does not name
Subsystem of iE2348C_1286 (pascalaldo/bigg_models_data), a genome-scale metabolic model of an organism or community that the file does not name. It holds 3 reactions and 3 genes.

- 2 H2O + Piperideine + NAD+ -> H+ + 5-Aminopentanoate + NADH in the cytosol. Piperideine dehydrogenase (EC 1.5.1), encoded by E2348C_3411.
- H2O + 5-Oxopentanoate + NAD+ <-> 2 H+ + Glutarate + NADH in the cytosol. glutarate-semialdehyde:NAD+ oxidoreductase (EC 1.2.1.20), encoded by E2348C_2924.
- Glutarate + ATP + CoA -> ADP + Phosphate + Glutaryl-CoA in the cytosol. glutaryl-CoA synthetase (EC 6.2.1.6), encoded by E2348C_0608.

Genes: E2348C_3411, E2348C_2924, E2348C_0608